A KEGG organism pathway
Organism: Streptococcus sp. KHUD_013
Projected from a reference pathway through KEGG orthologs, so not all of it need apply to this organism.
Only part of this genome's gene assignments is listed here.

[Reactions]
  Enzyme N6-(dihydrolipoyl)lysine => Enzyme N6-(lipoyl)lysine. Enzyme N6-(dihydrolipoyl)lysine + NAD+ <=> Enzyme N6-(lipoyl)lysine + NADH + H+ (R07618, EC 1.8.1.4). Catalysed by dihydrolipoyl dehydrogenase: lpdA (ACOXXR_04895).
  Acetyl-CoA => Malonyl-CoA. ATP + Acetyl-CoA + HCO3- <=> ADP + Orthophosphate + Malonyl-CoA (R00742, EC 6.4.1.2). Catalysed by acetyl-CoA carboxylase carboxyl transferase subunit beta: accD (ACOXXR_07680).

The pathway described above: Propanoate metabolism - Streptococcus sp. KHUD_013
KEGG pathway stkk00640
Class: Metabolism > Carbohydrate metabolism
